Path2Models BMID000000140249: Tetracycline biosynthesis
Organism: Granulicella mallensis (strain ATCC BAA-1857 / DSM 23137 / MP5ACTX8)
1 reaction and 4 genes.
The model assigns no subsystems; reactions are grouped by the KEGG pathway of their KEGG reaction, so a group may be only a fragment of its pathway. Arrows are two-way because the pipeline did not curate directions.

1. Acetyl-CoA:carbon-dioxide ligase (ADP-forming) (MNXR358_i), EC 6.4.1.2
   H(+) + malonyl-CoA(5-) + ADP + phosphate <-> acetyl-CoA(4-) + ATP + bicarbonate  (intracellular)
   Genes: AciX8_0056 or AciX8_1562 or AciX8_1563 or AciX8_2433
   KEGG R00742

Genes: AciX8_0056, AciX8_1562, AciX8_1563, AciX8_2433